# Cardiolipin Biosynthesis CL(20:5(5Z,8Z,11Z,14Z,17Z)/22:5(7Z,10Z,13Z,16Z,19Z)/18:2(9Z,12Z)/22:5(7Z,10Z,13Z,16Z,19Z)) (SMP0255057)

Organism: Homo sapiens
Category: Metabolite Pathway / Metabolic

## Summary
Cardiolipin (CL) is an important component of the inner mitochondrial membrane where it constitutes about 20% of the total lipid composition. It is essential for the optimal function of numerous enzymes that are involved in mitochondrial energy metabolism (Wikipedia). Cardiolipin biosynthesis occurs mainly in the mitochondria, but there also exists an alternative synthesis route for CDP-diacylglycerol that takes place in the endoplasmic reticulum. This second route may supplement this pathway. All membrane-localized enzymes are coloured dark green in the image. First, dihydroxyacetone phosphate (or glycerone phosphate) from glycolysis is used by the cytosolic enzyme glycerol-3-phosphate dehydrogenase [NAD(+)] to synthesize sn-glycerol 3-phosphate. Second, the mitochondrial outer membrane enzyme glycerol-3-phosphate acyltransferase esterifies an acyl-group to the sn-1 position of sn-glycerol 3-phosphate to form 1-acyl-sn-glycerol 3-phosphate (lysophosphatidic acid or LPA). Third, the enzyme 1-acyl-sn-glycerol-3-phosphate acyltransferase converts LPA into phosphatidic acid (PA or 1,2-diacyl-sn-glycerol 3-phosphate) by esterifying an acyl-group to the sn-2 position of the glycerol backbone. PA is then transferred to the inner mitochondrial membrane to continue cardiolipin synthesis. Fourth, magnesium-dependent phosphatidate cytidylyltransferase catalyzes the conversion of PA into CDP-diacylglycerol. Fifth, CDP-diacylglycerol--glycerol-3-phosphate 3-phosphatidyltransferase synthesizes phosphatidylglycerophosphate (PGP). Sixth, phosphatidylglycerophosphatase and protein-tyrosine phosphatase dephosphorylates PGP to form phosphatidylglycerol (PG). Last, cardiolipin synthase catalyzes the synthesis of cardiolipin by transferring a phosphatidyl group from a second CDP-diacylglycerol to PG. It requires a divalent metal cation cofactor.

## Reactions among these elements
1. Dihydroxyacetone phosphate + NADH => Glycerol 3-phosphate + NAD; catalyst: Glycerol-3-phosphate dehydrogenase [NAD(+)], cytoplasmic (GPD1)
2. Eicosapentaenoyl-CoA + Glycerol 3-phosphate => Coenzyme A + LysoPA(20:5(5Z,8Z,11Z,14Z,17Z)/0:0); catalyst: Glycerol-3-phosphate acyltransferase (GPAM)
3. LysoPA(20:5(5Z,8Z,11Z,14Z,17Z)/0:0) + Clupanodonoyl-CoA => Coenzyme A + PA(20:5(5Z,8Z,11Z,14Z,17Z)/22:5(7Z,10Z,13Z,16Z,19Z)); catalyst: 1-Acyl-sn-glycerol-3-phosphate acyltransferase epsilon

## Proteins
Glycerol-3-phosphate dehydrogenase [NAD(+)], cytoplasmic (GPD1, P21695); 1-Acyl-sn-glycerol-3-phosphate acyltransferase epsilon (AGPAT5, Q9NUQ2); Phosphatidate cytidylyltransferase 2 (CDS2, O95674); CDP-diacylglycerol--glycerol-3-phosphate 3-phosphatidyltransferase, mitochondrial (PGS1, Q32NB8); Phosphatidylglycerophosphatase and protein-tyrosine phosphatase 1 (PTPMT1, Q8WUK0); Cardiolipin synthase (CRLS1, Q9UJA2); Glycerol-3-phosphate acyltransferase

## Genes in the diagram
GPAM

## Metabolites
CDP-DG(18:2(9Z,12Z)/22:5(7Z,10Z,13Z,16Z,19Z)); Clupanodonoyl-CoA; Coenzyme A; Cytidine monophosphate; Cytidine triphosphate; Dihydroxyacetone phosphate; Eicosapentaenoyl-CoA; Glycerol 3-phosphate; Hydrogen Ion; LysoPA(20:5(5Z,8Z,11Z,14Z,17Z)/0:0); NAD; NADH; PA(20:5(5Z,8Z,11Z,14Z,17Z)/22:5(7Z,10Z,13Z,16Z,19Z)); PG(16:0/16:0); Phosphate; Pyrophosphate; Water

## References
PMID 16678169, PMID 21173190, PMID 22409430, PMID 16460752, PMID 24549054, PMID 7772607, PMID 14702039, PMID 17974005